Pathway: Nucleotide metabolism - Lactobacillus panisapium
KEGG pathway lpai01232
Organism: Lactobacillus panisapium (Prokaryotes > Bacteria > Bacilli > Lactobacillus)
Genes are placed on KEGG's reference pathway by orthology. The organism may not use every step.
Class: Pathway map

## Guanine ribonucleotide biosynthesis, IMP => GDP,GTP (module M00050, partly present)
Step 1: IMP => Xanthosine 5'-phosphate. IMP + NAD+ + H2O <=> Xanthosine 5'-phosphate + NADH + H+ (R01130, EC 1.1.1.205). Catalysed by IMP dehydrogenase: GYM71_03955.
Step 2: Xanthosine 5'-phosphate => GMP. ATP + Xanthosine 5'-phosphate + Ammonia <=> AMP + Diphosphate + GMP (R01230, EC 6.3.5.2). Catalysed by GMP synthase (glutamine-hydrolysing): guaA (GYM71_08245). Alternatively: ATP + Xanthosine 5'-phosphate + L-Glutamine + H2O <=> AMP + Diphosphate + GMP + L-Glutamate (R01231, EC 6.3.5.2). Catalysed by GMP synthase (glutamine-hydrolysing): guaA.
Step 3: GMP <=> GDP. ATP + GMP <=> ADP + GDP (R00332, EC 2.7.4.8). Catalysed by guanylate kinase: gmk (GYM71_06140), GYM71_08870.
Step 4: GDP <=> GTP. Reaction R00330. No gene is listed for this step.

## Adenine ribonucleotide biosynthesis, IMP => ADP,ATP (module M00049, partly present)
Step 1: IMP => N6-(1,2-Dicarboxyethyl)-AMP. GTP + IMP + L-Aspartate <=> GDP + Orthophosphate + N6-(1,2-Dicarboxyethyl)-AMP (R01135, EC 6.3.4.4). Catalysed by adenylosuccinate synthase: GYM71_09780.
Step 2: N6-(1,2-Dicarboxyethyl)-AMP => AMP. N6-(1,2-Dicarboxyethyl)-AMP <=> Fumarate + AMP (R01083, EC 4.3.2.2). Catalysed by adenylosuccinate lyase: purB (GYM71_09775).
Step 3: AMP <=> ADP. ATP + AMP <=> 2 ADP (R00127, EC 2.7.4.3). Catalysed by adenylate kinase: GYM71_07815.
Step 4: ADP <=> ATP. Reaction R00331. No gene is listed for this step.

## Pyrimidine ribonucleotide biosynthesis, UMP => UDP/UTP,CDP/CTP (module M00052, partly present)
Step 1: UMP <=> UDP. ATP + UMP <=> ADP + UDP (R00158, EC 2.7.4.22). Catalysed by uridylate kinase: GYM71_05785.
Step 2: UDP <=> UTP. Reaction R00156. No gene is listed for this step.
Step 3: UTP => CTP. ATP + UTP + Ammonia <=> ADP + Orthophosphate + CTP (R00571, EC 6.3.4.2). Catalysed by CTP synthase: GYM71_08385. Alternatively: ATP + UTP + L-Glutamine + H2O <=> ADP + Orthophosphate + CTP + L-Glutamate (R00573, EC 6.3.4.2). Catalysed by CTP synthase: GYM71_08385.
Step 4: CTP <=> CDP. Reaction R00570. No gene is listed for this step.

## Further reactions
- dUTP => dUMP. dUTP + H2O <=> dUMP + Diphosphate (R02100, EC 3.6.1.23). Catalysed by dUTP diphosphatase: GYM71_07480.
- dTMP => dTDP. ATP + dTMP <=> ADP + dTDP (R02094, EC 2.7.4.9). Catalysed by dTMP kinase: GYM71_07320.
- Adenine <=> AMP. AMP + Diphosphate <=> Adenine + 5-Phospho-alpha-D-ribose 1-diphosphate (R00190, EC 2.4.2.7). Catalysed by adenine phosphoribosyltransferase: GYM71_05665.
- Adenine => Hypoxanthine. Adenine + H2O <=> Hypoxanthine + Ammonia (R01244, EC 3.5.4.2). Catalysed by adenine deaminase: add (GYM71_03960).
- Hypoxanthine => IMP. IMP + Diphosphate <=> Hypoxanthine + 5-Phospho-alpha-D-ribose 1-diphosphate (R01132, EC 2.4.2.8). Catalysed by hypoxanthine phosphoribosyltransferase: hpt (GYM71_02705).
- GMP => IMP. IMP + Ammonia + NADP+ <=> GMP + NADPH + H+ (R01134, EC 1.7.1.7). Catalysed by GMP reductase: GYM71_09785.
- Deoxyguanosine => dGMP. ATP + Deoxyguanosine <=> ADP + dGMP (R01967, EC 2.7.1.113). Catalysed by deoxyguanosine kinase: GYM71_10200.
- Guanine => GMP. GMP + Diphosphate <=> Guanine + 5-Phospho-alpha-D-ribose 1-diphosphate (R01229, EC 2.4.2.22, 2.4.2.8). Catalysed by hypoxanthine phosphoribosyltransferase: hpt; xanthine phosphoribosyltransferase: GYM71_08250.
- dGMP <=> dGDP. ATP + dGMP <=> ADP + dGDP (R02090, EC 2.7.4.8). Catalysed by guanylate kinase: gmk, GYM71_08870.
- Uracil => UMP. UMP + Diphosphate <=> Uracil + 5-Phospho-alpha-D-ribose 1-diphosphate (R00966, EC 2.4.2.9). Catalysed by uracil phosphoribosyltransferase: upp (GYM71_04310); pyrimidine operon attenuation protein / uracil phosphoribosyltransferase: pyrR (GYM71_06585).
- Uridine => UMP. ATP + Uridine <=> ADP + UMP (R00964, EC 2.7.1.48). Catalysed by uridine kinase: udk (GYM71_02730).
- Uridine => UMP. GTP + Uridine <=> GDP + UMP (R00968, EC 2.7.1.48). Catalysed by uridine kinase: udk.
- Uridine <=> Uracil. Uridine + Orthophosphate <=> Uracil + alpha-D-Ribose 1-phosphate (R01876, EC 2.4.2.2). Catalysed by pyrimidine-nucleoside phosphorylase: GYM71_00655.
- Cytidine => CMP. ATP + Cytidine <=> ADP + CMP (R00513, EC 2.7.1.48). Catalysed by uridine kinase: udk.
- CMP <=> CDP. ATP + CMP <=> ADP + CDP (R00512, EC 2.7.4.25). Catalysed by CMP/dCMP kinase: GYM71_04840.
- Cytidine => CMP. GTP + Cytidine <=> GDP + CMP (R00517, EC 2.7.1.48). Catalysed by uridine kinase: udk.
- Cytidine => Uridine. Cytidine + H2O <=> Uridine + Ammonia (R01878, EC 3.5.4.5). Catalysed by cytidine deaminase: GYM71_09925.
- Cytidine <=> Cytosine. Cytidine + Orthophosphate <=> Cytosine + alpha-D-Ribose 1-phosphate (R02296, EC 2.4.2.2). Catalysed by pyrimidine-nucleoside phosphorylase: GYM71_00655.
- dCMP => dUMP. dCMP + H2O <=> dUMP + Ammonia (R01663, EC 3.5.4.12). Catalysed by dCMP deaminase: GYM71_08695.
- dUMP => dUDP. ATP + dUMP <=> ADP + dUDP (R02098, EC 2.7.4.9). Catalysed by dTMP kinase: GYM71_07320.
- Deoxyuridine => dUMP. ATP + Deoxyuridine <=> ADP + dUMP (R02099, EC 2.7.1.21). Catalysed by thymidine kinase: GYM71_04290.
- dCMP <=> dCDP. ATP + dCMP <=> ADP + dCDP (R01665, EC 2.7.4.25). Catalysed by CMP/dCMP kinase: GYM71_04840.
- Deoxycytidine => Deoxyuridine. Deoxycytidine + H2O <=> Deoxyuridine + Ammonia (R02485, EC 3.5.4.5). Catalysed by cytidine deaminase: GYM71_09925.
- Thymidine => dTMP. ATP + Thymidine <=> ADP + dTMP (R01567, EC 2.7.1.21). Catalysed by thymidine kinase: GYM71_04290.
- Thymidine <=> Thymine. Thymidine + Orthophosphate <=> Thymine + 2-Deoxy-D-ribose 1-phosphate (R01570, EC 2.4.2.2). Catalysed by pyrimidine-nucleoside phosphorylase: GYM71_00655.
- Xanthine => Xanthosine 5'-phosphate. Xanthosine 5'-phosphate + Diphosphate <=> Xanthine + 5-Phospho-alpha-D-ribose 1-diphosphate (R02142, EC 2.4.2.22, 2.4.2.8). Catalysed by hypoxanthine phosphoribosyltransferase: hpt; xanthine phosphoribosyltransferase: GYM71_08250.
- ATP => dATP. dATP + Thioredoxin disulfide + H2O <=> ATP + Thioredoxin (R02014, EC 1.17.4.2). Catalysed by ribonucleoside-triphosphate reductase (thioredoxin): nrdJ (GYM71_00475).
- GTP => dGTP. dGTP + Thioredoxin disulfide + H2O <=> GTP + Thioredoxin (R02020, EC 1.17.4.2). Catalysed by ribonucleoside-triphosphate reductase (thioredoxin): nrdJ.
- UTP => dUTP. dUTP + Thioredoxin disulfide + H2O <=> UTP + Thioredoxin (R02023, EC 1.17.4.2). Catalysed by ribonucleoside-triphosphate reductase (thioredoxin): nrdJ.
- CTP => dCTP. dCTP + Thioredoxin disulfide + H2O <=> CTP + Thioredoxin (R02022, EC 1.17.4.2). Catalysed by ribonucleoside-triphosphate reductase (thioredoxin): nrdJ.
- XTP => Xanthosine 5'-phosphate. XTP + H2O <=> Xanthosine 5'-phosphate + Diphosphate (R02720, EC 3.6.1.66). Catalysed by XTP/dITP diphosphohydrolase: GYM71_02435.
- dITP => 2'-Deoxyinosine 5'-phosphate. dITP + H2O <=> 2'-Deoxyinosine 5'-phosphate + Diphosphate (R03531, EC 3.6.1.66). Catalysed by XTP/dITP diphosphohydrolase: GYM71_02435.
- dAMP <=> dADP. ATP + dAMP <=> ADP + dADP (R01547, EC 2.7.4.3). Catalysed by adenylate kinase: GYM71_07815.
